One subsystem of AGORA2 Escherichia coli FRIK1985, a genome-scale metabolic model of Escherichia coli FRIK1985, version 2.01: 38 reactions and 63 genes.

- Water + Salicin 6-phosphate → 2-(Hydroxymethyl)phenol + D-Glucose 6-phosphate in the cytosol. 6-phospho-beta-glucosidase (EC 3.2.1.86), encoded by WP_001301828.1 or WP_000078746.1 or ECFRIK1985_RS21605 or WP_000110348.1.
- D-Glucose 6-phosphate ⇌ beta-D-glucose 6-phosphate in the cytosol. alpha-D-Glucose 6-phosphate ketol-isomerase (EC 5.3.1.9), encoded by ECFRIK1985_RS27935 or WP_000789986.1.
- beta-D-glucose 6-phosphate ⇌ D-Fructose 6-phosphate in the cytosol. beta-D-Glucose 6-phosphate ketol-isomerase (EC 5.3.1.9), encoded by ECFRIK1985_RS27935 or WP_000789986.1.
- ATP + D-Fructose 6-phosphate → ADP + D-Fructose 1,6-bisphosphate + proton in the cytosol. Phosphofructokinase (EC 2.7.1.11), encoded by 1005476.3.2396_23.peg or 1005476.3.4906_22.peg.
- D-Fructose 1,6-bisphosphate ⇌ Dihydroxyacetone phosphate + Glyceraldehyde 3-phosphate in the cytosol. Fructose-Bisphosphate Aldolase (EC 4.1.2.13), encoded by 1005476.3.2953_4.peg or 1005476.3.3848_5.peg or 1005476.3.4416_5.peg.
- Dihydroxyacetone phosphate ⇌ Glyceraldehyde 3-phosphate in the cytosol. Triose-Phosphate Isomerase (EC 5.3.1.1), encoded by 1005476.3.4909_45.peg.
- Glyceraldehyde 3-phosphate + Nicotinamide adenine dinucleotide + hydrogenphosphate ⇌ 3-Phospho-D-glyceroyl phosphate + proton + Nicotinamide adenine dinucleotide - reduced in the cytosol. Glyceraldehyde-3-Phosphate Dehydrogenase (EC 1.2.1.12, 1.2.1.59), no gene assigned.
- 3-Phospho-D-glyceroyl phosphate + Water → 3-Phospho-D-glycerate + proton + hydrogenphosphate in the cytosol. Acylphosphatase (EC 3.6.1.7), encoded by ECFRIK1985_RS06985.
- 3-Phospho-D-glycerate + ATP ⇌ 3-Phospho-D-glyceroyl phosphate + ADP in the cytosol. Phosphoglycerate Kinase (EC 2.7.2.3), encoded by 1005476.3.3849_30.peg.
- 3-Phospho-D-glyceroyl phosphate ⇌ 2,3-bisphosphonato-D-glycerate(5-) + proton in the cytosol. Diphosphoglyceromutase (EC 5.4.2.4), encoded by ECFRIK1985_RS16515 or ECFRIK1985_RS16425.
- D-Glycerate 2-phosphate ⇌ 3-Phospho-D-glycerate in the cytosol. Phosphoglycerate Mutase (EC 5.4.2.1, 5.4.2.11, 5.4.2.12), encoded by 1005476.3.4568_34.peg or 1005476.3.5398_33.peg or 1005476.3.980_33.peg.
- D-Fructose 1,6-bisphosphate + Water → D-Fructose 6-phosphate + hydrogenphosphate in the cytosol. Fructose-Bisphosphatase (EC 3.1.3.11), encoded by 1005476.3.3858_10.peg or 1005476.3.4915_10.peg or 1005476.3.5247_8.peg.
- D-Glucose 6-phosphate ⇌ D-Fructose 6-phosphate in the cytosol. Glucose-6-Phosphate Isomerase (EC 5.3.1.9), encoded by 1005476.3.5017_27.peg.
- beta D-Glucose 1-phosphate ⇌ beta-D-glucose 6-phosphate in the cytosol. phosphoglucomutase (EC 5.4.2.2), encoded by (ECFRIK1985_RS11320 or WP_000775783.1) or (ECFRIK1985_RS11320 or WP_000775783.1).
- D-Glucose 1-phosphate ⇌ D-Glucose 6-phosphate in the cytosol. Phosphoglucomutase (EC 5.4.2.2, 5.4.2.5, 5.4.2.8), encoded by ECFRIK1985_RS05040 or (WP_000775783.1 or ECFRIK1985_RS11320).
- Water + Salicin 6-phosphate → 2-(Hydroxymethyl)phenol + beta-D-glucose 6-phosphate in the cytosol. Salicin 6 phosphate glucohydrolase (EC 3.2.1.86), encoded by ECFRIK1985_RS20515 or (WP_000110348.1 or WP_000078746.1 or ECFRIK1985_RS21605 or WP_001301828.1) or (WP_000110348.1 or WP_000078746.1 or ECFRIK1985_RS21605 or WP_001301828.1).
- Arbutin 6-phosphate + Water → D-Glucose 6-phosphate + Hydroquinone in the cytosol. Arbutin 6-phosphate glucohydrolase (EC 3.2.1.86), encoded by WP_000110348.1 or ECFRIK1985_RS21605 or WP_000078746.1 or WP_001301828.1.
- Arbutin 6-phosphate + Water → beta-D-glucose 6-phosphate + Hydroquinone in the cytosol. Arbutin 6-phosphate glucohydrolase (EC 3.2.1.86), encoded by ECFRIK1985_RS20515 or (WP_000110348.1 or WP_000078746.1 or ECFRIK1985_RS21605 or WP_001301828.1) or (WP_001301828.1 or WP_000078746.1 or ECFRIK1985_RS21605 or WP_000110348.1).
- alpha-D-Hexose 1-phosphate ⇌ alpha-D-Hexose 6-phosphate in the cytosol. alpha-D-Hexose 1-phosphate 1,6-phosphomutase, encoded by ECFRIK1985_RS11320 or WP_000775783.1.
- Ethanol + Nicotinamide adenine dinucleotide ⇌ Acetaldehyde + proton + Nicotinamide adenine dinucleotide - reduced in the cytosol. alcohol dehydrogenase (ethanol) (EC 1.1.1.1, 1.1.1.71), encoded by (ECFRIK1985_RS25300 or ECFRIK1985_RS03235 or ECFRIK1985_RS29250 or ECFRIK1985_RS10370 or ECFRIK1985_RS12100) or (ECFRIK1985_RS29250 or ECFRIK1985_RS10370 or ECFRIK1985_RS12100 or ECFRIK1985_RS03235 or ECFRIK1985_RS25300).
- Acetaldehyde + Water + Nicotinamide adenine dinucleotide → Acetate + 2 proton + Nicotinamide adenine dinucleotide - reduced in the cytosol. Aldehyde Dehydrogenase (Acetaldehyde, NAD) (EC 1.2.1.3, 1.2.1.5), encoded by WP_001301920.1 or WP_001075665.1 or WP_000115947.1 or WP_000048659.1 or WP_000153502.1.
- Acetate + ATP + Coenzyme A → Acetyl-CoA + AMP + Diphosphate in the cytosol. Acetyl Coenzyme A Synthetase (EC 6.2.1.1), encoded by WP_000078217.1 or ECFRIK1985_RS28250.
- S-Acetyldihydrolipoamide + Coenzyme A ⇌ Acetyl-CoA + dihydrolipoamide in the cytosol. pyruvate dehydrogenase (dihydrolipoamide) reversible (EC 2.3.1.12), encoded by ECFRIK1985_RS01750.
- dihydrolipoamide + Nicotinamide adenine dinucleotide → proton + lipoamide + Nicotinamide adenine dinucleotide - reduced in the cytosol. pyruvate dehydrogenase (dihydrolipoamide dehydrogenase) (EC 1.8.1.4), encoded by ECFRIK1985_RS01755 or ECFRIK1985_RS01755 or ECFRIK1985_RS03060.
- D-Glyceraldehyde + Water + Nicotinamide adenine dinucleotide → D-glycerate + 2 proton + Nicotinamide adenine dinucleotide - reduced in the cytosol. aldehyde dehydrogenase D glyceraldehyde NAD, encoded by WP_001301920.1 or WP_000115947.1 or WP_001075665.1 or WP_000048659.1 or WP_000153502.1.
- 6-Phospho-beta-D-glucosyl-(1,4)-D-glucose + Water → D-Glucose 6-phosphate + D-glucose in the cytosol. 6-phospho-beta-glucosidase (EC 3.2.1.86), encoded by (WP_001301828.1 or WP_000078746.1 or ECFRIK1985_RS21605 or WP_000110348.1) or (WP_000078746.1 or ECFRIK1985_RS21605 or WP_001301828.1 or WP_000110348.1).
- beta D-glucose ⇌ D-glucose in the cytosol. aldose 1-epimerase (glucose), reversible (EC 5.1.3.3), encoded by (WP_001167549.1 or ECFRIK1985_RS05425) or ECFRIK1985_RS05440.
- ATP + D-glucose → ADP + D-Glucose 6-phosphate + proton in the cytosol. Hexokinase (D-Glucose:ATP) (EC 2.7.1.1, 2.7.1.2), encoded by ECFRIK1985_RS18925 or WP_000170346.1.
- D-Glycerate 2-phosphate ⇌ Water + Phosphoenolpyruvate in the cytosol. Enolase (EC 4.2.1.11), encoded by 1005476.3.3684_3.peg.
- ADP + proton + Phosphoenolpyruvate → ATP + Pyruvate in the cytosol. Pyruvate Kinase (EC 2.7.1.40), encoded by 1005476.3.2347_36.peg or 1005476.3.2539_36.peg.
- L-lactate + Nicotinamide adenine dinucleotide ⇌ proton + Nicotinamide adenine dinucleotide - reduced + Pyruvate in the cytosol. L-Lactate Dehydrogenase (EC 1.1.1.27), encoded by ECFRIK1985_RS25390 or ECFRIK1985_RS25390.
- ATP + Water + Pyruvate → AMP + 2 proton + Phosphoenolpyruvate + hydrogenphosphate in the cytosol. phosphoenolpyruvate synthase (EC 2.7.9.2), encoded by ECFRIK1985_RS13750 or WP_000069325.1.
- ATP + D-Fructose 1-phosphate → ADP + D-Fructose 1,6-bisphosphate + proton in the cytosol. fructose-1-phosphate kinase (EC 2.7.1.56), encoded by ((ECFRIK1985_RS17715 or WP_000091263.1) and unknown gene) or (ECFRIK1985_RS05430 or WP_000053415.1).
- D-Glucose 1-phosphate + Water → D-glucose + hydrogenphosphate in the cytosol. Glucose-1-phosphatase, irreversible, encoded by ECFRIK1985_RS07735.
- ATP + D-Glucose 1-phosphate + proton → ADP alpha-D-glucoside(2-) + Diphosphate in the cytosol. glucose-1-phosphate adenylyltransferase (EC 2.7.7.27), encoded by unknown gene and (ECFRIK1985_RS24260 or WP_000253975.1).
- ATP + beta D-glucose → ADP + beta-D-glucose 6-phosphate + proton in the cytosol. ATPD-glucose 6-phosphotransferase (EC 2.7.1.1), encoded by ECFRIK1985_RS18925 or WP_000170346.1.
- 3-Phospho-D-erythronate ⇌ Water + Phosphoenol-4-deoxy-3-tetrulosonate in the cytosol. 3-Phospho-D-erythronate hydro-lyase, encoded by WP_001255621.1 or ECFRIK1985_RS18185.
- ATP + D-Tagatose 6-phosphate → ADP + proton + D-Tagatose 1,6-biphosphate in the cytosol. Phosphofructokinase (EC 2.7.1.11), encoded by ((ECFRIK1985_RS17715 or WP_000091263.1) and unknown gene) or ECFRIK1985_RS27330 or (WP_000053415.1 or ECFRIK1985_RS05430).

Genes: WP_001301828.1, WP_000078746.1, ECFRIK1985_RS21605, WP_000110348.1, ECFRIK1985_RS20515, WP_000078217.1, ECFRIK1985_RS28250, ECFRIK1985_RS06985, ECFRIK1985_RS11320, WP_000775783.1, ECFRIK1985_RS25300, ECFRIK1985_RS03235, ECFRIK1985_RS29250, ECFRIK1985_RS10370, ECFRIK1985_RS12100, WP_001301920.1, WP_001075665.1, WP_000115947.1, WP_000048659.1, WP_000153502.1, ECFRIK1985_RS16515, ECFRIK1985_RS16425, 1005476.3.3684_3.peg, 1005476.3.2953_4.peg, 1005476.3.3848_5.peg, 1005476.3.4416_5.peg, 1005476.3.3858_10.peg, 1005476.3.4915_10.peg, 1005476.3.5247_8.peg, ECFRIK1985_RS17715, WP_000091263.1, ECFRIK1985_RS05430, WP_000053415.1, ECFRIK1985_RS07735, ECFRIK1985_RS27935, WP_000789986.1, WP_001167549.1, ECFRIK1985_RS05425, ECFRIK1985_RS05440, ECFRIK1985_RS24260, WP_000253975.1, ECFRIK1985_RS18925, WP_000170346.1, ECFRIK1985_RS25390, ECFRIK1985_RS01750, ECFRIK1985_RS01755, ECFRIK1985_RS03060, WP_001255621.1, ECFRIK1985_RS18185, 1005476.3.2396_23.peg, 1005476.3.4906_22.peg, ECFRIK1985_RS27330, 1005476.3.5017_27.peg, 1005476.3.3849_30.peg, 1005476.3.4568_34.peg, 1005476.3.5398_33.peg, 1005476.3.980_33.peg, ECFRIK1985_RS05040, ECFRIK1985_RS13750, WP_000069325.1, 1005476.3.2347_36.peg, 1005476.3.2539_36.peg, 1005476.3.4909_45.peg

Subsystem: Glycolysis/gluconeogenesis